trehalose biosynthesis II in an organism or community that the file does not name
Subsystem of GCA_001729785.1 (dienerlab/2026_strain_course), a genome-scale metabolic model of an organism or community that the file does not name. It holds 6 reactions and 1 gene.

1. Trehalose-6-phosphate phosphohydrolase, EC 3.1.3.12
   H2O + Trehalose 6-phosphate => Phosphate + TRHL  (cytosol)
   Genes: CP017183_1_2656

2. 6-O-mycolyl-trehalose-6-phosphatase, EC 3.1.3.12
   H2O + 6-O-mycolyl-trehalose-6-phosphate-c0 => Phosphate + alpha,alpha'-Trehalose 6-mycolate  (cytosol)
   Genes: CP017183_1_2656

3. 6-O-cis-methoxy-mycolyl-trehalose-6-phosphatase, EC 3.1.3.12
   H2O + 6-O-cis-methoxy-mycolyl-trehalose 6-phosphate => Phosphate + trehalose-cis-methoxy-mono-mycolate  (cytosol)
   Genes: CP017183_1_2656

4. 6-O-trans-methoxy-mycolyl-trehalose-6-phosphatase, EC 3.1.3.12
   H2O + 6-O-trans-methoxy-mycolyl-trehalose 6-phosphate => Phosphate + trehalose-trans-methoxy-mono-mycolate  (cytosol)
   Genes: CP017183_1_2656

5. 6-O-cis-keto-mycolyl-trehalose-6-phosphatase, EC 3.1.3.12
   H2O + 6-O-cis-keto-mycolyl-trehalose 6-phosphate => Phosphate + trehalose-cis-keto-mono-mycolate  (cytosol)
   Genes: CP017183_1_2656

6. 6-O-trans-keto-mycolyl-trehalose-6-phosphatase, EC 3.1.3.12
   H2O + 6-O-trans-keto-mycolyl-trehalose 6-phosphate => Phosphate + trehalose-trans-keto-mono-mycolate  (cytosol)
   Genes: CP017183_1_2656